One subsystem of AGORA2 Escherichia coli 2875000, a genome-scale metabolic model of Escherichia coli 2875000, version 2.01: 12 reactions and 22 genes.

reaction | equation | compartment | EC | gene rule | PMID
Alanyl Aminopeptidase (Cys-Gly) | L-cysteinylglycine + H2O → L-cysteine + Glycine | cytosol | 3.4.11.1, 3.4.11.2, 3.4.11.23, 3.4.13.-, 3.4.13.18 | (WP_001018194.1 or EC2875000_RS21645) or EC2875000_RS00815 or EC2875000_RS10670 or EC2875000_RS17765 or EC2875000_RS21205 or EC2875000_RS18325 or EC2875000_RS10045 or (EC2875000_RS00430 or EC2875000_RS18325) | -
Gamma-Glutamylcysteine Synthetase | ATP + L-cysteine + L-glutamate → ADP + gamma-L-Glutamyl-L-cysteine + H+ + phosphate | cytosol | 6.3.2.2 | WP_000611802.1 or EC2875000_RS09160 or WP_001702909.1 | -
Glutathione Synthetase | ATP + gamma-L-Glutamyl-L-cysteine + Glycine → ADP + Reduced glutathione + H+ + phosphate | cytosol | 6.3.2.3 | EC2875000_RS07730 or WP_000593273.1 | -
Glutathione: 15-HPETE oxidoreductase | 15(S)-HPETE(1-) + 2 Reduced glutathione ⇌ Oxidized glutathione + H2O + (15S)-15-Hydroxy-5,8,11-cis-13-trans-eicosatetraenoate | cytosol | - | EC2875000_RS13985 or WP_001154187.1 | -
glutathione disulfide reductase | 2 Reduced glutathione + NADP+ ⇌ Oxidized glutathione + H+ + NADPH | cytosol | 1.8.1.7 | EC2875000_RS04640 | -
Glutathione Peroxidase | 2 Reduced glutathione + Hydrogen peroxide → Oxidized glutathione + 2 H2O | cytosol | 1.11.1.9 | (WP_001154187.1 or EC2875000_RS13985) or (WP_001154187.1 or EC2875000_RS13985) | -
Glutathione:poly(4-glutamyl-cysteinyl)glycine 4-glutamylcysteinyltransferase | (gamma-Glutamylcysteine)n-glycine + Reduced glutathione ⇌ [Glu(-Cys)]n+1-Gly + Glycine | cytosol | - | WP_000595073.1 | -
5-Oxoproline Amidohydrolase (ATP-Hydrolysing) (Ir) | 5-oxoprolinate + ATP + 2 H2O → ADP + L-glutamate + H+ + phosphate | cytosol | 3.5.2.9 | WP_000105566.1 or EC2875000_RS07775 | -
(5-Glutamyl)-peptide:amino-acid 5-glutamyltransferase | L-3-Cyanoalanine + L-glutamate + H+ ⇌ gamma-Glutamyl-beta-cyanoalanine + H2O | cytosol | 2.3.2.2 | EC2875000_RS04925 | -
(5-Glutamyl)-peptide:amino-acid 5-glutamyltransferase | L-3-Cyanoalanine + L-glutamate + 2 H+ → gamma-Glutamyl-3-aminopropiononitrile + CO2 + H2O | cytosol | 2.3.2.2 | EC2875000_RS04925 | -
Gamma-glutamyltransferase | L-cysteinylglycine + L-glutamate → Reduced glutathione + H2O | cytosol | 2.3.2.2 | EC2875000_RS04925 | -
trypanothione:hydroperoxide oxidoreductase | N1,N8-Bis(glutathionyl)spermidine + Hydroperoxide ⇌ H2O + ROH + Trypanothione disulfide | cytosol | - | WP_001068682.1 | -

Subsystem: Glutathione metabolism